Selenoamino acid metabolism in Clostridium butyricum 60E 3
Subsystem of AGORA2 Clostridium butyricum 60E 3, a genome-scale metabolic model of Clostridium butyricum 60E 3, version 2.01. It holds 4 reactions and 6 genes.

1. Cystathionine Gamma-Lyase, EC 4.4.1.1
   H2O + selenomethionine <=> 2-Oxobutanoate + Methaneselenol + Ammonium  (cytosol)
   Genes: 997898.4.1350.peg
   KEGG R04770

2. Se-Adenosylselenohomocysteine Hydrolase, EC 3.3.1.1
   H2O + Se-Adenosylselenohomocysteine => Adenosine + Selenohomocysteine  (cytosol)
   Genes: HMPREF1084_RS11860 or HMPREF1084_RS03835 or HMPREF1084_RS10915
   MetaNetX MNXR4794

3. Selanocystathionine Beta-Synthase, EC 4.2.1.22
   Selenohomocysteine + L-serine => H2O + Selenocystathionine  (cytosol)
   Genes: HMPREF1084_RS06580
   MetaNetX MNXR4803

4. Selenophosphate Synthase, EC 2.7.9.3
   ATP + H2O + Selenide => AMP + phosphate + Selenophosphate  (cytosol)
   Genes: HMPREF1084_RS06440
   MetaNetX MNXR84186